SRR9205996.asm1 (Gibbons-Lab/2021_microbiome_course_data): Fatty acid synthesis
Organism: an organism or community that the file does not name
4 reactions and 6 genes.
The model file names no subsystems; reactions are grouped by the subsystem or pathway that their identifiers have in BiGG, VMH, KEGG or MetaCyc, so a group may be only a fragment of its pathway.

1. Fatty acid biosynthesis (n-C14:1)
   Dodecanoyl-ACP (n-C12:0ACP) + 2 H+ + Malonyl-[acyl-carrier protein] + Nicotinamide adenine dinucleotide phosphate - reduced → Acyl carrier protein + CO2 + H2O + Nicotinamide adenine dinucleotide phosphate + Cis-tetradec-7-enoyl-[acyl-carrier protein] (n-C14:1)  (cytosol)
   Genes: k141_17_46 or (k141_17_46 and k141_43_57)

2. B-ketoacyl synthetase (octadecanoate), EC 2.3.1.41
   Acetyl-CoA + 23 H+ + 8 Malonyl CoA + 16 Nicotinamide adenine dinucleotide phosphate - reduced → 8 CO2 + 9 Coenzyme A + 7 H2O + 16 Nicotinamide adenine dinucleotide phosphate + Octadecanoate (n-C18:0)  (cytosol)
   Genes: (k141_10_36 and k141_17_46 and k141_34_217 and k141_34_81 and k141_43_57) or (k141_10_36 and k141_17_46 and k141_21_143 and k141_34_217 and k141_34_81 and k141_43_57)

3. B-ketoacyl synthetase (n-C18:1)
   Acetyl-CoA + 22 H+ + 8 Malonyl CoA + 15 Nicotinamide adenine dinucleotide phosphate - reduced → 8 CO2 + 9 Coenzyme A + 7 H2O + 15 Nicotinamide adenine dinucleotide phosphate + Octadecenoate (n-C18:1)  (cytosol)
   Genes: (k141_10_36 and k141_17_46 and k141_34_217 and k141_34_81 and k141_43_57) or (k141_10_36 and k141_17_46 and k141_21_143 and k141_34_217 and k141_34_81 and k141_43_57)

4. B-ketoacyl synthetase (n-C16:1)
   Acetyl-CoA + 19 H+ + 7 Malonyl CoA + 13 Nicotinamide adenine dinucleotide phosphate - reduced → 7 CO2 + 8 Coenzyme A + 6 H2O + Hexadecenoate (n-C16:1) + 13 Nicotinamide adenine dinucleotide phosphate  (cytosol)
   Genes: (k141_10_36 and k141_17_46 and k141_34_217 and k141_34_81 and k141_43_57) or (k141_10_36 and k141_17_46 and k141_21_143 and k141_34_217 and k141_34_81 and k141_43_57)

Genes: k141_17_46, k141_43_57, k141_10_36, k141_34_217, k141_34_81, k141_21_143